Methionine and cysteine metabolism in Escherichia coli KTE220
Subsystem of AGORA2 Escherichia coli KTE220, a genome-scale metabolic model of Escherichia coli KTE220, version 2.01. It holds 30 reactions and 43 genes.

- L-homoserine + Succinyl-CoA → Coenzyme A + O-Succinyl-L-homoserine in the cytosol. homoserine O-succinyltransferase (EC 2.3.1.46), encoded by 1181766.3.4140.peg.
- L-cysteine + O-Succinyl-L-homoserine ⇌ L-cystathionine + proton + Succinate in the cytosol. O-succinylhomoserine lyase reversible (EC 4.2.99.9), encoded by A17E_RS04130 or WP_000197205.1.
- L-cystathionine + Water → L-homocysteine + Ammonium + Pyruvate in the cytosol. cystathionine b-lyase (EC 4.4.1.8), encoded by 1181766.3.3064_18.peg.
- S-Adenosyl-L-homocysteine + Water ⇌ Adenosine + L-homocysteine in the cytosol. Adenosylhomocysteinase (EC 3.3.1.1), encoded by WP_001007140.1 or A17E_RS04685 or WP_000891621.1.
- L-homocysteine + L-serine → L-cystathionine + Water in the cytosol. Cystathionine Beta-Synthase (EC 4.2.1.22), encoded by 1181766.3.2378_5.peg or 1181766.3.2385_5.peg.
- 5-Methyltetrahydrofolate + L-homocysteine → proton + L-methionine + 5,6,7,8-Tetrahydrofolate in the cytosol. Methionine Synthase (EC 2.1.1.13), encoded by 1181766.3.4146.peg.
- ATP + Water + L-methionine → S-Adenosyl-L-methionine + hydrogenphosphate + Diphosphate in the cytosol. Methionine Adenosyltransferase (EC 2.5.1.6), encoded by A17E_RS09800.
- 5 Methyltetrahydropteroyltri L glutamate + S-Adenosyl-L-homocysteine + proton ⇌ S-Adenosyl-L-methionine + Tetrahydropteroyltri L glutamate in the cytosol. Methyltransferase (EC 2.1.1.-), encoded by A17E_RS04750 or WP_000153937.1.
- S-Adenosyl-L-methionine + (S)-Coclaurine ⇌ S-Adenosyl-L-homocysteine + proton + (S)-N-Methylcoclaurine in the cytosol. S-adenosyl-L-methionine:(S)-coclaurine-N-methyltransferase, encoded by WP_001286540.1 or A17E_RS17115.
- S-Adenosyl-L-homocysteine + Water ⇌ Adenine + S-Ribosyl-L-homocysteine in the cytosol. S-adenosylhomocysteine nucleosidase reversible (EC 3.2.2.9), encoded by A17E_RS00700 and A17E_RS00700.
- S-Ribosyl-L-homocysteine → 4,5-dihydroxy-2,3-pentanedione + L-homocysteine in the cytosol. S-ribosylhomocysteine cleavage enzyme (EC 4.4.1.21), encoded by WP_001130208.1 or A17E_RS11100.
- 5 Methyltetrahydropteroyltri L glutamate + L-homocysteine → L-methionine + Tetrahydropteroyltri L glutamate in the cytosol. 5 methyltetrahydropteroyltriglutamate homocysteine S methyltransferase (EC 2.1.1.14), encoded by 1181766.3.3936_18.peg.
- Water + L-methionine → 2-Oxobutanoate + Methanethiol + Ammonium in the cytosol. methionine g lyase (EC 4.4.1.11), encoded by A17E_RS15090.
- Water + O-Succinyl-L-homoserine ⇌ 2-Oxobutanoate + proton + Ammonium + Succinate in the cytosol. O-succinylhomoserine lyase (elimination), reversible (EC 4.2.99.9), encoded by A17E_RS04130 or WP_000197205.1.
- L-methionine ⇌ 2-Aminobut-2-enoate + Methanethiol in the cytosol. L-methionine methanethiol-lyase, encoded by A17E_RS15090.
- L-Methionine Sulfoxide + Reduced thioredoxin ⇌ Water + L-methionine + Oxidized thioredoxin in the cytosol. L-methionine-S-oxide reductase, reversible (EC 1.8.4.13, 1.8.4.14), encoded by A17E_RS02515.
- O-Acetyl-L-serine + Reduced thioredoxin + thiosulfate(2-) ⇌ Acetate + L-cysteine + proton + Sulfite + Oxidized thioredoxin in the cytosol. cysteine synthase (Thiosulfate) (EC 2.5.1.47), encoded by A17E_RS12160.
- L-cysteine + Water → Hydrogen sulfide + Ammonium + Pyruvate in the cytosol. Cysteine Desulfhydrase (EC 4.4.1.1), encoded by WP_001314161.1 or A17E_RS08945.
- O-Acetyl-L-serine + Hydrogen sulfide → Acetate + L-cysteine + proton in the cytosol. cysteine synthase (EC 2.5.1.47), encoded by 1181766.3.2378_5.peg or 1181766.3.2385_5.peg.
- 2-Oxoglutarate + L-cysteine ⇌ L-glutamate + 3-mercaptopyruvate in the cytosol. Cysteine Transaminase (EC 2.6.1.1, 2.6.1.3), encoded by WP_000612049.1.
- 2-keto-4-methylthiobutyrate + L-glutamate → 2-Oxoglutarate + L-methionine in the cytosol. 2-keto-4-methylthiobutyrate transamination (EC 2.6.1.5, 2.6.1.57), encoded by A17E_RS21800.
- 3-mercaptopyruvate + Sulfite → Pyruvate + thiosulfate(2-) in the cytosol. 3-Mercaptopyruvate:Cyanide Sulfurtransferase (EC 2.8.1.2), encoded by WP_000951218.1 or A17E_RS21040.
- 3-Sulfolactate ⇌ proton + Pyruvate + Sulfite in the cytosol. 3-sulfolactate bisulfite-lyase, encoded by WP_001237802.1 or A17E_RS16370.
- 3-Mercaptolactate + Nicotinamide adenine dinucleotide ⇌ proton + 3-mercaptopyruvate + Nicotinamide adenine dinucleotide - reduced in the cytosol. 3-Mercaptolactate:NAD+ Oxidoreductase (EC 1.1.1.27), encoded by A17E_RS05935.
- hydrogen cyanide + 3-mercaptopyruvate → proton + Pyruvate + thiocyanate in the cytosol. 3-Mercaptopyruvate Sulfurtransferase (EC 2.8.1.2), encoded by WP_000951218.1 or A17E_RS21040.
- O-Acetyl-L-homoserine + L-cysteine → Acetate + L-cystathionine + proton in the cytosol. O-Acetyl-L-homoserine succinate-lyase (adding cysteine) (EC 2.5.1.48), encoded by 1181766.3.4066.peg.
- 3 S-Adenosyl-L-methionine ⇌ 3 5-Methylthioadenosine + 4 proton + Nicotianamine in the cytosol. S-adenosyl-L-methionine:S-adenosyl-L-methionine 3-amino-3-carboxypropyltransferase, encoded by A17E_RS12160.
- Phosphoadenosine phosphosulfate + Reduced thioredoxin → 2 proton + adenosine 3,5-bismonophosphate(4-) + Sulfite + Oxidized thioredoxin in the cytosol. RE3009C, encoded by (unknown gene and A17E_RS10750) or (WP_000213028.1 or WP_000526507.1 or WP_001546163.1).
- Acetyl-CoA + L-serine → O-Acetyl-L-serine + Coenzyme A in the cytosol. Serine acetyltransferase (EC 2.3.1.30), encoded by 1181766.3.110_4.peg or 1181766.3.3701_1.peg.
- L-serine → Ammonium + Pyruvate in the cytosol. L-Serine Ammonia-Lyase Ec:4.3.1.17, encoded by WP_000624295.1 or WP_000622140.1 or ((A17E_RS08370 or A17E_RS10575 or A17E_RS15595) and (A17E_RS08370 or A17E_RS10575 or A17E_RS15595)).

Genes: A17E_RS04750, WP_000153937.1, WP_001007140.1, A17E_RS04685, WP_000891621.1, A17E_RS00700, WP_001286540.1, A17E_RS17115, A17E_RS12160, WP_001314161.1, A17E_RS08945, 1181766.3.2378_5.peg, 1181766.3.2385_5.peg, WP_000612049.1, 1181766.3.3064_18.peg, WP_000951218.1, A17E_RS21040, 1181766.3.4140.peg, A17E_RS05935, A17E_RS09800, 1181766.3.4066.peg, A17E_RS15090, 1181766.3.4146.peg, A17E_RS02515, 1181766.3.3936_18.peg, A17E_RS10750, WP_000213028.1, WP_000526507.1, WP_001546163.1, WP_001130208.1, A17E_RS11100, 1181766.3.110_4.peg, 1181766.3.3701_1.peg, A17E_RS04130, WP_000197205.1, WP_001237802.1, A17E_RS16370, A17E_RS21800, WP_000624295.1, WP_000622140.1, A17E_RS08370, A17E_RS10575, A17E_RS15595